Lactobacillus rhamnosus strain CNCM-I-3698 (Tjmoutinho/Lactobacillus): Ascorbate and aldarate metabolism
Organism: Lacticaseibacillus rhamnosus
3 reactions and 5 genes.
The model file names no subsystems; reactions are grouped by the subsystem or pathway that their identifiers have in BiGG, VMH, KEGG or MetaCyc, so a group may be only a fragment of its pathway.

- D-Mucic acid -> H2O + 5-Dehydro-4-deoxy-D-glucarate in the cytosol. galactarate hydro-lyase (5-dehydro-4-deoxy-D-glucarate-forming) (EC 4.2.1.42), encoded by 47715__SBML_DOTZSBML_DOT__peg_._1160 or 47715__SBML_DOTZSBML_DOT__peg_._640.
- H2O + L-Ascorbate 6-phosphate -> 3-keto-L-gulonate-6-phosphate in the cytosol. L-ascorbate 6-phosphate lactonase (EC 3.1.1.-), encoded by 47715__SBML_DOTZSBML_DOT__peg_._2013 or 47715__SBML_DOTZSBML_DOT__peg_._2692.
- Phosphate + H+ + GDP-L-galactose <-> GDP + L-Galactose 1-phosphate in the cytosol. rxn07493 (EC 2.7.7.-, 2.7.7.69), encoded by 47715__SBML_DOTZSBML_DOT__peg_._1493.